One subsystem of Lactobacillus rhamnosus strain Lrh2 (Tjmoutinho/Lactobacillus), a genome-scale metabolic model of Lacticaseibacillus rhamnosus: 7 reactions and 10 genes.
The model file names no subsystems; reactions are grouped by the subsystem or pathway that their identifiers have in BiGG, VMH, KEGG or MetaCyc, so a group may be only a fragment of its pathway.

1. Shikimate:NADP+ 3-oxidoreductase, EC 1.1.1.25, 1.1.1.282
   NADP + Shikimate ⇌ NADPH + H+ + 3-Dehydroshikimate  (cytosol)
   Genes: 47715_._163_._peg_._1358 or 47715_._163_._peg_._1361

2. L-arogenate:2-oxoglutarate aminotransferase, EC 2.6.1.57, 2.6.1.78
   Oxaloacetate + Pretyrosine ⇌ L-Aspartate + Prephenate  (cytosol)
   Genes: 47715_._163_._peg_._2414 or 47715_._163_._peg_._564 or 47715_._163_._peg_._712

3. N-(5-Phospho-D-ribosyl)anthranilate:pyrophosphate phosphoribosyl-transferase, EC 2.4.2.18
   Anthranilate + PRPP → PPi + H+ + N-5-phosphoribosyl-anthranilate  (cytosol)
   Genes: 47715_._163_._peg_._1227

4. N-(5-Phospho-beta-D-ribosyl)anthranilate ketol-isomerase, EC 5.3.1.24
   N-5-phosphoribosyl-anthranilate ⇌ 1-(2-carboxyphenylamino)-1-deoxyribulose 5-phosphate  (cytosol)
   Genes: 47715_._163_._peg_._1229

5. 1-(2-Carboxyphenylamino)-1-deoxy-D-ribulose-5-phosphate carboxy-lyase(cyclizing), EC 4.1.1.48
   H+ + 1-(2-carboxyphenylamino)-1-deoxyribulose 5-phosphate → H2O + CO2 + Indoleglycerol phosphate  (cytosol)
   Genes: 47715_._163_._peg_._1228

6. (1S,2R)-1-C-(indol-3-yl)glycerol 3-phosphate D-glyceraldehyde-3-phosphate-lyase, EC 4.1.2.8, 4.2.1.20
   Indoleglycerol phosphate ⇌ Glyceraldehyde3-phosphate + indol  (cytosol)
   Genes: 47715_._163_._peg_._1230 and 47715_._163_._peg_._1231

7. L-serine hydro-lyase (adding indole; L-tryptophan-forming), EC 4.2.1.122, 4.2.1.20
   L-Serine + indol → H2O + L-Tryptophan  (cytosol)
   Genes: 47715_._163_._peg_._1230 and 47715_._163_._peg_._1231

Genes: 47715_._163_._peg_._1230, 47715_._163_._peg_._1231, 47715_._163_._peg_._1358, 47715_._163_._peg_._1361, 47715_._163_._peg_._2414, 47715_._163_._peg_._564, 47715_._163_._peg_._712, 47715_._163_._peg_._1229, 47715_._163_._peg_._1227, 47715_._163_._peg_._1228

Subsystem: Phenylalanine, tyrosine and tryptophan biosynthesis